One subsystem of Pseudomonas_aeruginosa_PAO1_SEED_model (yw595/SEED), a genome-scale metabolic model of Pseudomonas aeruginosa PAO1: 20 reactions and 20 genes.
The model file names no subsystems; reactions are grouped by the subsystem or pathway that their identifiers have in BiGG, VMH, KEGG or MetaCyc, so a group may be only a fragment of its pathway.

reaction | equation | compartment | EC | gene rule | PMID
adenosylcobyric acid synthase (glutamine-hydrolysing) | 4 H2O + 4 ATP + 4 L-Glutamine + Adenosyl cobyrinate diamide ⇌ 4 ADP + 4 Phosphate + 4 L-Glutamate + 4 H+ + Adenosylcobyric acid | cytosol | 6.3.5.10 | cobQ | -
L-Glutamate:tRNA(Glu) ligase (AMP-forming) | ATP + L-Glutamate + H+ + tRNA-Glu → PPi + AMP + L-Glutamyl-tRNA-Glu | cytosol | 6.1.1.24 | PA3134,PA4724 | -
L-glutamate-semialdehyde: NADP+ | NADPH + H+ + L-Glutamyl-tRNA-Glu ⇌ NADP + L-Glutamate1-semialdehyde + tRNA-Glu | cytosol | 1.2.1.70 | hemA | -
(S)-4-Amino-5-oxopentanoate 4,5-aminomutase | 5-Aminolevulinate ⇌ L-Glutamate1-semialdehyde | cytosol | 5.4.3.8 | PA5523,PA4088,PA3977 | -
adenosylcobinamide amidohydrolase | 1-Aminopropan-2-ol + Adenosylcobyric acid ⇌ H2O + Adenosyl cobinamide | cytosol | 3.5.1.90 | PA1276,PA1275 | -
Heme O synthase | H2O + Heme + Farnesyldiphosphate ⇌ PPi + hemeO | cytosol | 2.5.1.- | cyoE | -
precorrin-6Y:NADP+ oxidoreductase | NADP + Precorrin 6B ⇌ NADPH + H+ + Precorrin 6A | cytosol | 1.3.1.54 | PA2909 | -
S-Adenosyl-L-methionine:1-precorrin-6Y C5,15-methyltransferase | 2 S-Adenosyl-L-methionine + Precorrin 6B ⇌ CO2 + 2 S-Adenosyl-homocysteine + 2 H+ + Precorrin 8 | cytosol | 2.1.1.132 | cobL | -
S-adenosyl-L-methionine:precorrin-4 C11 methyltransferase | S-Adenosyl-L-methionine + Precorrin 4 ⇌ S-Adenosyl-homocysteine + H+ + Precorrin 5 | cytosol | 2.1.1.133 | cobM | -
S-Adenosyl-L-methionine:precorrin-3B C17-methyltransferase | S-Adenosyl-L-methionine + Precorrin 3B ⇌ S-Adenosyl-homocysteine + 2 H+ + Precorrin 4 | cytosol | 2.1.1.131 | cobJ | -
S-Adenosyl-L-methionine:precorrin-4 C20-methyltransferase | S-Adenosyl-L-methionine + H+ + Precorrin 2 ⇌ S-Adenosyl-homocysteine + Precorrin 3A | cytosol | 2.1.1.130 | cobI | -
S-Adenosyl-L-methionine:uroporphyrin-III C-methyltransferase | 2 S-Adenosyl-L-methionine + UroporphyrinogenIII ⇌ 2 S-Adenosyl-homocysteine + 2 H+ + Precorrin 2 | cytosol | 2.1.1.107 | PA2611,PA5258,PA1778,PA0510 | -
S-Adenosyl-L-methionine:uroporphyrin-III C-methyltransferase | NAD + Precorrin 2 ⇌ NADH + H+ + Sirohydrochlorin | cytosol | 1.3.1.76 | cysG | -
precorrin-3A,NADH:oxygen oxidoreductase (20-hydroxylating) | NADH + O2 + H+ + Precorrin 3A ⇌ H2O + NAD + Precorrin 3B | cytosol | 1.14.13.83 | PA1838,PA2906,PA4130 | -
Precorrin 8X 11,12-methylmutase | H+ + Precorrin 8 ⇌ Hydrogenobyrinate | cytosol | 5.4.1.2 | cobH | -
5-Aminolevulinate hydro-lyase(adding 5-aminolevulinate and | 2 5-Aminolevulinate → 2 H2O + H+ + Porphobilinogen | cytosol | 4.2.1.24 | hemB | -
Porphobilinogen ammonia-lyase (polymerizing) | H2O + 4 Porphobilinogen → 4 NH3 + Hydroxymethylbilane | cytosol | 4.3.1.8 | hemC | -
Hydroxymethylbilane hydro-lyase(cyclizing) | Hydroxymethylbilane ⇌ H2O + UroporphyrinogenIII | cytosol | 4.2.1.75 | hemD | -
Uroporphyrinogen-III carboxy-lyase | 4 H+ + UroporphyrinogenIII ⇌ 4 CO2 + CoproporphyrinogenIII | cytosol | 4.1.1.37 | hemE | -
Coproporphyrinogen:oxygen oxidoreductase(decarboxylating) | O2 + 2 H+ + CoproporphyrinogenIII ⇌ 2 H2O + 2 CO2 + ProtoporphyrinogenIX | cytosol | 1.3.3.3 | hemF | -

Genes: cobQ, hemF, PA1276,PA1275, PA5523,PA4088,PA3977, hemA, PA3134,PA4724, cyoE, hemC, PA1838,PA2906,PA4130, cobM, cobJ, cobI, PA2909, cobL, cobH, hemB, cysG, PA2611,PA5258,PA1778,PA0510, hemD, hemE

Subsystem: Porphyrin and chlorophyll metabolism